BiGGr 562_19193: Cell Envelope Biosynthesis
Organism: Escherichia coli (genome 562.19193)
54 reactions and 38 genes.
The model file names no subsystems; reactions are grouped by the subsystem or pathway that their identifiers have in BiGG, VMH, KEGG or MetaCyc, so a group may be only a fragment of its pathway.

1. phosphoglucosamine mutase (PGAMT), EC 5.4.2.10
   alpha-D-glucosamine 1-phosphate(1-) ⇌ alpha-D-glucosamine 6-phosphate(1-)  (cytosol)
   Genes: JJELMMLE_03544

2. glutamate racemase (GLUR), EC 5.1.1.3
   D-glutamate(1-) ⇌ L-glutamate(1-)  (cytosol)
   Genes: JJELMMLE_04357

3. glucosamine-1-phosphate N-acetyltransferase (G1PACT), EC 2.3.1.157, 2.3.1.4
   acetyl-CoA(4-) + alpha-D-glucosamine 1-phosphate(1-) → N-acetyl-alpha-D-glucosamine 1-phosphate(2-) + coenzyme A(4-) + hydron  (cytosol)
   Genes: JJELMMLE_04109

4. UDP-N-acetylglucosamine diphosphorylase (UAGDP), EC 2.7.7.23
   N-acetyl-alpha-D-glucosamine 1-phosphate(2-) + hydron + UTP(4-) → diphosphate(3-) + UDP-N-acetyl-alpha-D-glucosamine(2-)  (cytosol)
   Genes: JJELMMLE_04109

5. UDP-N-acetylglucosamine 2-epimerase (UAG2E), EC 5.1.3.14
   UDP-N-acetyl-alpha-D-glucosamine(2-) ⇌ UDP-N-acetyl-alpha-D-mannosamine(2-)  (cytosol)
   Genes: JJELMMLE_04163

6. UDP-N-acetyl-D-mannosamine oxidoreductase (UACMAMO), EC 1.1.1.336
   H2O + 2 NAD(1-) + UDP-N-acetyl-alpha-D-mannosamine(2-) → 3 hydron + 2 NADH(2-) + UDP-N-acetyl-alpha-D-mannosaminouronate(3-)  (cytosol)
   Genes: JJELMMLE_04164

7. GDP-4-oxo-L-fucose reductase (GOFUCR), EC 1.1.1.271
   GDP-4-dehydro-6-deoxy-alpha-D-mannose(2-) + hydron + NADPH(4-) → GDP-beta-L-fucose(2-) + NADP(3-)  (cytosol)
   Genes: JJELMMLE_02194

8. glucose-1-phosphate thymidylyltransferase (G1PTT), EC 2.7.7.24
   dTTP(4-) + D-glucopyranose 1-phosphate(2-) + hydron → dTDP-alpha-D-glucose(2-) + diphosphate(3-)  (cytosol)
   Genes: JJELMMLE_04166

9. dTDPglucose 4,6-dehydratase (TDPGDH), EC 4.2.1.46
   dTDP-alpha-D-glucose(2-) → dTDP-4-dehydro-6-deoxy-alpha-D-glucose(2-) + H2O  (cytosol)
   Genes: JJELMMLE_04165 or JJELMMLE_02183

10. dTDP-4-dehydrorhamnose 3,5-epimerase (TDPDRE), EC 5.1.3.13
   dTDP-4-dehydro-6-deoxy-alpha-D-glucose(2-) → dTDP-4-dehydro-beta-L-rhamnose(2-)  (cytosol)
   Genes: GAP

11. dTDP-4-dehydrorhamnose reductase (TDPDRR), EC 1.1.1.133
   dTDP-4-dehydro-beta-L-rhamnose(2-) + hydron + NADPH(4-) → dTDP-6-deoxy-beta-L-mannose(2-) + NADP(3-)  (cytosol)
   Genes: GAP

12. UDP-N-acetylenolpyruvoylglucosamine reductase (UAPGR), EC 1.3.1.98
   hydron + NADPH(4-) + UDP-N-acetyl-3-O-(1-carboxylatovinyl)-alpha-D-glucosamine(3-) → NADP(3-) + UDP-N-acetyl-alpha-D-muramate(3-)  (cytosol)
   Genes: JJELMMLE_04362

13. UDP-N-acetylmuramoyl-L-alanine synthetase (UAMAS), EC 6.3.2.8
   L-alanine + ATP(4-) + UDP-N-acetyl-alpha-D-muramate(3-) → ADP(3-) + hydron + phosphate + UDP-N-acetylmuramoyl-L-alaninate(3-)  (cytosol)
   Genes: JJELMMLE_00089

14. D-alanine-D-alanine ligase (reversible) (ALAALAr), EC 6.3.2.4
   2 D-alanine + ATP(4-) ⇌ ADP(3-) + D-alanyl-D-alanine zwitterion + hydron + phosphate  (cytosol)
   Genes: JJELMMLE_00385 or JJELMMLE_00090

15. UDP-N-acetylmuramoyl-L-alanyl-D-glutamyl-meso-2,6-diaminopimeloyl-D-alanyl-D-alanine synthetase (UGMDDS), EC 6.3.2.10
   D-alanyl-D-alanine zwitterion + ATP(4-) + UDP-N-acetyl-alpha-D-muramoyl-L-alanyl-D-gamma-glutamyl-meso-2,6-diaminoheptanedioate(4-) → ADP(3-) + hydron + phosphate + UDP-N-acetylmuramoyl-L-alanyl-gamma-D-glutamyl-meso-2,6-diaminopimeloyl-D-alanyl-D-alaninate(4-)  (cytosol)
   Genes: JJELMMLE_00084

16. UTP-glucose-1-phosphate uridylyltransferase (irreversible) (GALUi), EC 2.7.7.64, 2.7.7.9
   D-glucopyranose 1-phosphate(2-) + hydron + UTP(4-) → diphosphate(3-) + UDP-alpha-D-glucose(2-)  (cytosol)
   Genes: JJELMMLE_02184

17. UDPglucose 6-dehydrogenase (UDPGD), EC 1.1.1.22
   H2O + 2 NAD(1-) + UDP-alpha-D-glucose(2-) → 3 hydron + 2 NADH(2-) + UDP-alpha-D-glucuronate(3-)  (cytosol)
   Genes: JJELMMLE_02170

18. mannose-1-phosphate guanylyltransferase (GDP) (MAN1PT2), EC 2.7.7.22
   GDP(3-) + hydron + alpha-D-mannose 1-phosphate(2-) → GDP-alpha-D-mannose(2-) + phosphate  (cytosol)
   Genes: JJELMMLE_02191

19. GDP-mannose mannosyl hydrolase (GDPMNH)
   GDP-alpha-D-mannose(2-) + H2O → GDP(3-) + hydron + D-mannopyranose  (cytosol)
   Genes: JJELMMLE_02193

20. GDP-mannose phyrophosphatase (GDPMNP), EC 3.6.1.-, 3.6.1.21
   GDP-alpha-D-mannose(2-) + H2O → guanosine 5'-monophosphate(2-) + 2 hydron + alpha-D-mannose 1-phosphate(2-)  (cytosol)
   Genes: JJELMMLE_02657

21. undecaprenyl-phosphate glucose phosphotransferase (UDPGPT)
   ditrans,polycis-undecaprenyl phosphate(2-) + UDP-alpha-D-glucose(2-) ⇌ alpha-D-glucosyl ditrans,polycis-undecaprenyl diphosphate(2-) + uridine 5'-monophosphate(2-)  (cytosol)
   Genes: JJELMMLE_02189

22. phospho-N-acetylmuramoyl-pentapeptide-transferase (meso-2,6-diaminopimelate) (PAPPT3), EC 2.7.8.13
   ditrans,polycis-undecaprenyl phosphate(2-) + UDP-N-acetylmuramoyl-L-alanyl-gamma-D-glutamyl-meso-2,6-diaminopimeloyl-D-alanyl-D-alaninate(4-) → undecaprenyldiphospho-N-acetylmuramoyl-L-alanyl-D-gamma-glutamyl-meso-2,6-diaminopimeloyl-D-alanyl-D-alanine(4-) + uridine 5'-monophosphate(2-)  (cytosol)
   Genes: JJELMMLE_00085

23. UDP-N-acetylglucosamine-N-acetylmuramyl-(pentapeptide)pyrophosphoryl-undecaprenol N-acetylglucosamine transferase (UAGPT3), EC 2.4.1.227
   UDP-N-acetyl-alpha-D-glucosamine(2-) + undecaprenyldiphospho-N-acetylmuramoyl-L-alanyl-D-gamma-glutamyl-meso-2,6-diaminopimeloyl-D-alanyl-D-alanine(4-) → hydron + undecaprenyldiphospho-N-acetyl-(N-acetylglucosaminyl)muramoyl-L-alanyl-D-gamma-glutamyl-meso-2,6-diaminopimeloyl-D-alanyl-D-alanine(4-) + UDP(3-)  (cytosol)
   Genes: JJELMMLE_00088

24. UDP-N-acetylmuramoyl-L-alanyl-D-glutamate synthetase (UAMAGS), EC 6.3.2.9
   ATP(4-) + D-glutamate(1-) + UDP-N-acetylmuramoyl-L-alaninate(3-) → ADP(3-) + hydron + phosphate + UDP-N-acetyl-alpha-D-muramoyl-L-alanyl-D-glutamate(4-)  (cytosol)
   Genes: JJELMMLE_00086

25. UDP-N-acetylmuramoyl-L-alanyl-D-glutamyl-meso-2,6-diaminopimelate synthetase (UAAGDS), EC 6.3.2.13
   meso-2,6-diaminopimelic acid dizwitterion + ATP(4-) + UDP-N-acetyl-alpha-D-muramoyl-L-alanyl-D-glutamate(4-) → ADP(3-) + hydron + phosphate + UDP-N-acetyl-alpha-D-muramoyl-L-alanyl-D-gamma-glutamyl-meso-2,6-diaminoheptanedioate(4-)  (cytosol)
   Genes: JJELMMLE_00083

26. UDP-N-acetyl-D-mannosaminuronic acid transferase (ACMAMUT), EC 2.4.1.180
   UDP-N-acetyl-alpha-D-mannosaminouronate(3-) + N-acetyl-alpha-D-glucosaminyl-1-diphospho-ditrans,polycis-undecaprenol(2-) → hydron + UDP(3-) + beta-D-ManNAcA-(1->4)-alpha-D-GlcNAc-1-diphospho-ditrans,polycis-undecaprenol(3-)  (cytosol)
   Genes: JJELMMLE_04172

27. UDP-N-acetylglucosamine:undecaprenylphosphate N-acetylglucosamine -1-phosphate transferase (ACGAMT)
   UDP-N-acetyl-alpha-D-glucosamine(2-) + ditrans,polycis-undecaprenyl phosphate(2-) → uridine 5'-monophosphate(2-) + N-acetyl-alpha-D-glucosaminyl-1-diphospho-ditrans,polycis-undecaprenol(2-)  (cytosol)
   Genes: JJELMMLE_04161

28. fatty-acid-CoA ligase (hexadecanoate transport via vectoral Co-A coupling) (FACOAL160t2pp)
   ATP(4-) [cytosol] + coenzyme A(4-) [cytosol] + hydron [periplasm] + hexadecanoate [periplasm] → adenosine 5'-monophosphate(2-) [cytosol] + hydron [cytosol] + palmitoyl-CoA(4-) [cytosol] + diphosphate(3-) [cytosol]
   Genes: JJELMMLE_01810 or JJELMMLE_01914

29. fatty-acid-CoA thioesterase (hexadecanoate) (FACOAE160), EC 3.1.2.2, 3.1.2.22
   H2O + palmitoyl-CoA(4-) → coenzyme A(4-) + hydron + hexadecanoate  (cytosol)
   Genes: JJELMMLE_00457

30. fatty-acid-CoA ligase (octadecanoate transport via vectoral Co-A coupling) (FACOAL180t2pp)
   ATP(4-) [cytosol] + coenzyme A(4-) [cytosol] + hydron [periplasm] + octadecanoate [periplasm] → adenosine 5'-monophosphate(2-) [cytosol] + hydron [cytosol] + diphosphate(3-) [cytosol] + stearoyl-CoA(4-) [cytosol]
   Genes: JJELMMLE_01810 or JJELMMLE_01914

31. fatty-acid-CoA thioesterase (octadecanoate) (FACOAE180), EC 3.1.2.2
   H2O + stearoyl-CoA(4-) → coenzyme A(4-) + hydron + octadecanoate  (cytosol)
   Genes: JJELMMLE_00457

32. fatty-acid-CoA ligase (octanoate transport via vectoral Co-A coupling) (FACOAL80t2pp)
   ATP(4-) [cytosol] + coenzyme A(4-) [cytosol] + hydron [periplasm] + octanoate [periplasm] → adenosine 5'-monophosphate(2-) [cytosol] + hydron [cytosol] + octanoyl-CoA(4-) [cytosol] + diphosphate(3-) [cytosol]
   Genes: JJELMMLE_01914 or JJELMMLE_01810

33. fatty-acid-CoA thioesterase (octanoate) (FACOAE80)
   H2O + octanoyl-CoA(4-) → coenzyme A(4-) + hydron + octanoate  (cytosol)
   Genes: JJELMMLE_00457

34. fatty-acid-CoA ligase (hexanoate transport via vectoral Co-A coupling) (FACOAL60t2pp)
   ATP(4-) [cytosol] + coenzyme A(4-) [cytosol] + hydron [periplasm] + hexanoate [periplasm] → adenosine 5'-monophosphate(2-) [cytosol] + hydron [cytosol] + hexanoyl-CoA(4-) [cytosol] + diphosphate(3-) [cytosol]
   Genes: JJELMMLE_01914 or JJELMMLE_01810

35. fatty-acid-CoA thioesterase (hexanoate) (FACOAE60)
   H2O + hexanoyl-CoA(4-) → coenzyme A(4-) + hydron + hexanoate  (cytosol)
   Genes: JJELMMLE_00457

36. fatty-acid-CoA ligase (decanoate transport via vectoral Co-A coupling) (FACOAL100t2pp)
   ATP(4-) [cytosol] + coenzyme A(4-) [cytosol] + decanoate [periplasm] + hydron [periplasm] → adenosine 5'-monophosphate(2-) [cytosol] + decanoyl-CoA(4-) [cytosol] + hydron [cytosol] + diphosphate(3-) [cytosol]
   Genes: JJELMMLE_01914 or JJELMMLE_01810

37. fatty-acid-CoA thioesterase (decanoate) (FACOAE100), EC 3.1.2.2
   decanoyl-CoA(4-) + H2O → coenzyme A(4-) + decanoate + hydron  (cytosol)
   Genes: JJELMMLE_00457

38. fatty-acid-CoA ligase (dodecanoate transport via vectoral Co-A coupling) (FACOAL120t2pp)
   ATP(4-) [cytosol] + coenzyme A(4-) [cytosol] + dodecanoate [periplasm] + hydron [periplasm] → adenosine 5'-monophosphate(2-) [cytosol] + lauroyl-CoA(4-) [cytosol] + hydron [cytosol] + diphosphate(3-) [cytosol]
   Genes: JJELMMLE_01810 or JJELMMLE_01914

39. fatty-acid-CoA thioesterase (dodecanoate) (FACOAE120), EC 3.1.2.2
   lauroyl-CoA(4-) + H2O → coenzyme A(4-) + dodecanoate + hydron  (cytosol)
   Genes: JJELMMLE_00457

40. fatty-acid-CoA ligase (tetradecanoate transport via vectoral Co-A coupling) (FACOAL140t2pp)
   ATP(4-) [cytosol] + coenzyme A(4-) [cytosol] + hydron [periplasm] + tetradecanoate [periplasm] → adenosine 5'-monophosphate(2-) [cytosol] + hydron [cytosol] + diphosphate(3-) [cytosol] + myristoyl-CoA(4-) [cytosol]
   Genes: JJELMMLE_01810 or JJELMMLE_01914

41. fatty-acid-CoA thioesterase (tetradecanoate) (FACOAE140), EC 3.1.2.2
   H2O + myristoyl-CoA(4-) → coenzyme A(4-) + hydron + tetradecanoate  (cytosol)
   Genes: JJELMMLE_00457

42. fatty-acid-CoA ligase (octadecenoate transport via vectoral Co-A coupling) (FACOAL181t2pp)
   ATP(4-) [cytosol] + coenzyme A(4-) [cytosol] + hydron [periplasm] + oleate [periplasm] → adenosine 5'-monophosphate(2-) [cytosol] + hydron [cytosol] + oleoyl-CoA(4-) [cytosol] + diphosphate(3-) [cytosol]
   Genes: JJELMMLE_01914 or JJELMMLE_01810

43. fatty-acid-CoA thioesterase (octadecenoate) (FACOAE181)
   H2O + oleoyl-CoA(4-) → coenzyme A(4-) + hydron + oleate  (cytosol)
   Genes: JJELMMLE_00457

44. fatty-acid-CoA ligase (tetradecenoate transport via vectoral Co-A coupling) (FACOAL141t2pp)
   ATP(4-) [cytosol] + coenzyme A(4-) [cytosol] + hydron [periplasm] + myristoleate [periplasm] → adenosine 5'-monophosphate(2-) [cytosol] + hydron [cytosol] + diphosphate(3-) [cytosol] + (9Z)-myristoleoyl-CoA(4-) [cytosol]
   Genes: JJELMMLE_01810 or JJELMMLE_01914

45. fatty-acid-CoA thioesterase (tetradecenoate) (FACOAE141)
   H2O + (9Z)-myristoleoyl-CoA(4-) → coenzyme A(4-) + hydron + myristoleate  (cytosol)
   Genes: JJELMMLE_00457

46. fatty-acid-CoA ligase (hexadecenoate transport via vectoral Co-A coupling) (FACOAL161t2pp)
   ATP(4-) [cytosol] + coenzyme A(4-) [cytosol] + hydron [periplasm] + palmitoleate [periplasm] → adenosine 5'-monophosphate(2-) [cytosol] + hydron [cytosol] + palmitoleoyl-CoA(4-) [cytosol] + diphosphate(3-) [cytosol]
   Genes: JJELMMLE_01914 or JJELMMLE_01810

47. fatty-acid-CoA thioesterase (hexadecenoate) (FACOAE161)
   H2O + palmitoleoyl-CoA(4-) → coenzyme A(4-) + hydron + palmitoleate  (cytosol)
   Genes: JJELMMLE_00457

48. glutamine-fructose-6-phosphate transaminase (GF6PTA), EC 2.6.1.16
   beta-D-fructofuranose 6-phosphate(2-) + L-glutamine → alpha-D-glucosamine 6-phosphate(1-) + L-glutamate(1-)  (cytosol)
   Genes: JJELMMLE_04108

49. Ethanolamine ammonia-lyase (ETHAAL), EC 4.3.1.7
   ethanolaminium(1+) → acetaldehyde + ammonium  (cytosol)
   Genes: JJELMMLE_02640 and JJELMMLE_02639

50. myo-inositol 1-phosphatase (MI1PP), EC 3.1.3.25
   H2O + 1D-myo-inositol 1-phosphate(2-) → myo-inositol + phosphate  (cytosol)
   Genes: JJELMMLE_02730

51. undecaprenyl-diphosphatase (UDCPDP)
   H2O + ditrans,polycis-undecaprenyl diphosphate(3-) → hydron + phosphate + ditrans,polycis-undecaprenyl phosphate(2-)  (cytosol)
   Genes: JJELMMLE_00893 or JJELMMLE_01368 or JJELMMLE_03400

52. undecaprenyl-diphosphatase (periplasm) (UDCPDPpp)
   H2O + ditrans,polycis-undecaprenyl diphosphate(3-) → hydron + phosphate + ditrans,polycis-undecaprenyl phosphate(2-)  (periplasm)
   Genes: JJELMMLE_01368 or JJELMMLE_03400 or JJELMMLE_00893

53. 5-keto-4-deoxyuronate isomerase (KDUI)
   5-dehydro-4-deoxy-D-glucuronate → 3-deoxy-D-glycero-hexo-2,5-diulosonate  (cytosol)
   Genes: JJELMMLE_03090

54. UDPgalactopyranose mutase (UDPGALM), EC 5.4.99.9
   UDP-alpha-D-galactose(2-) → UDP-alpha-D-galactofuranose(2-)  (cytosol)
   Genes: GAP

Genes: JJELMMLE_03544, JJELMMLE_04109, JJELMMLE_04357, JJELMMLE_04163, JJELMMLE_02194, JJELMMLE_04166, JJELMMLE_04165, JJELMMLE_02183, JJELMMLE_04362, JJELMMLE_00085, JJELMMLE_00088, JJELMMLE_02184, JJELMMLE_00083, JJELMMLE_00089, JJELMMLE_00086, JJELMMLE_00084, JJELMMLE_04108, JJELMMLE_02640, JJELMMLE_02639, JJELMMLE_02191, JJELMMLE_02730, JJELMMLE_02170, JJELMMLE_04164, JJELMMLE_04172, JJELMMLE_04161, JJELMMLE_01810, JJELMMLE_01914, JJELMMLE_00893, JJELMMLE_01368, JJELMMLE_03400, JJELMMLE_00457, JJELMMLE_02193, JJELMMLE_00385, JJELMMLE_00090, JJELMMLE_03090, JJELMMLE_02657, JJELMMLE_02189, GAP